Exchange/demand reactions in Homo sapiens (part 2 of 3)
Subsystem of HT29 (SysBioChalmers/EnzymeConstrained_humanModels), a genome-scale metabolic model of Homo sapiens. It holds 587 reactions.

reaction | equation | compartment | EC | gene rule | PMID
EX_lnlncg[e]: Exchange of Gamma-Linolenic Acid | gamma-linolenate [extracellular] <-> gamma-linolenate [boundary] | several | - | - | -
EX_lpchol_hs[e]: Exchange of Lysophosphatidylcholine | 2-lysolecithin pool [extracellular] <-> 2-lysolecithin pool [boundary] | several | - | - | -
EX_nrvnc[e]: Exchange of Nervonic Acid | nervonic acid [extracellular] <-> nervonic acid [boundary] | several | - | - | -
EX_ocdca[e]: Exchange of Octadecanoate (N-C18:0) | stearate [extracellular] <-> stearate [boundary] | several | - | - | -
EX_ocdcea[e]: Exchange of Octadecenoate (N-C18:1) | oleate [extracellular] <-> oleate [boundary] | several | - | - | -
EX_pchol_hs[e]: Exchange of Phosphatidylcholine (Homo Sapiens) | PC-LD pool [extracellular] <-> PC-LD pool [boundary] | several | - | - | -
EX_ptdca[e]: Exchange of Pentadecanoate | pentadecylic acid [extracellular] <-> pentadecylic acid [boundary] | several | - | - | -
EX_strdnc[e]: Exchange of Stearidonic Acid | stearidonic acid [extracellular] <-> stearidonic acid [boundary] | several | - | - | -
EX_tag_hs[e]: Exchange of Triacylglycerol (Homo Sapiens) | TAG-VLDL pool [extracellular] <-> TAG-VLDL pool [boundary] | several | - | - | -
EX_tethex3[e]: Exchange of Tetracosahexaenoic Acid, N-3 | (6Z,9Z,12Z,15Z,18Z,21Z)-THA [extracellular] <-> (6Z,9Z,12Z,15Z,18Z,21Z)-THA [boundary] | several | - | - | -
EX_tetpent3[e]: Exchange of Tetracosapentaenoic Acid, N-3 | (9Z,12Z,15Z,18Z,21Z)-TPA [extracellular] <-> (9Z,12Z,15Z,18Z,21Z)-TPA [boundary] | several | - | - | -
EX_tetpent6[e]: Exchange of Tetracosapentaenoic Acid, N-6 | (6Z,9Z,12Z,15Z,18Z)-TPA [extracellular] <-> (6Z,9Z,12Z,15Z,18Z)-TPA [boundary] | several | - | - | -
EX_tettet6[e]: Exchange of Tetracosatetraenoic Acid N-6 | (9Z,12Z,15Z,18Z)-TTA [extracellular] <-> (9Z,12Z,15Z,18Z)-TTA [boundary] | several | - | - | -
EX_tmndnc[e]: Exchange of Timnodonic Acid | EPA [extracellular] <-> EPA [boundary] | several | - | - | -
EX_ttdca[e]: Exchange of Tetradecanoate (N-C14:0) | myristic acid [extracellular] <-> myristic acid [boundary] | several | - | - | -
EX_vacc[e]: Exchange of Vaccenic Acid | cis-vaccenic acid [extracellular] <-> cis-vaccenic acid [boundary] | several | - | - | -
EX_xolest2_hs[e]: Exchange of Cholesterol Ester (from FullR2) | cholesterol-ester pool [extracellular] <-> cholesterol-ester pool [boundary] | several | - | - | -
EX_xoltri27[e]: Exchange of 7-Alpha, 27-Dihydroxycholesterol | cholest-5-ene-3beta,7alpha,27-triol [extracellular] <-> cholest-5-ene-3beta,7alpha,27-triol [boundary] | several | - | - | -
EX_4abutn[e]: Exchange of 4-Ammoniobutanal | 4-aminobutanal [extracellular] <-> 4-aminobutanal [boundary] | several | - | - | -
EX_dgmp[e]: Exchange of dGMP | dGMP [extracellular] <-> dGMP [boundary] | several | - | - | -
EX_dgtp[e]: Exchange of dGTP | dGTP [extracellular] <-> dGTP [boundary] | several | - | - | -
EX_dha[e]: Exchange of Glycerone | glycerone [extracellular] <-> glycerone [boundary] | several | - | - | -
EX_dhap[e]: Exchange of Glycerone Phosphate | DHAP [extracellular] <-> DHAP [boundary] | several | - | - | -
EX_fad[e]: Exchange of Flavin Adenine Dinucleotide Oxidized | FAD [extracellular] <-> FAD [boundary] | several | - | - | -
EX_HC01577[e]: Exchange of Gamma-Glutamyl-Beta-Cyanoalanine | gamma-glutamyl-beta-cyanoalanine [extracellular] <-> gamma-glutamyl-beta-cyanoalanine [boundary] | several | - | - | -
EX_HC01609[e]: Exchange of Uroporphyrinogeni | uroporphyrinogen I [extracellular] <-> uroporphyrinogen I [boundary] | several | - | - | -
EX_HC01610[e]: Exchange of Coproporphyrinogeni | coproporphyrinogen I [extracellular] <-> coproporphyrinogen I [boundary] | several | - | - | -
EX_HC01700[e]: Exchange of Gamma-Glutamyl-3-Aminopropiononitrile | gamma-glutamyl-3-aminopropiononitrile [extracellular] <-> gamma-glutamyl-3-aminopropiononitrile [boundary] | several | - | - | -
EX_HC02160[e]: Exchange of Gm2-Pool | GM2 [extracellular] <-> GM2 [boundary] | several | - | - | -
EX_HC02161[e]: Exchange of Gm1-Pool | GM1 [extracellular] <-> GM1 [boundary] | several | - | - | -
EX_prpp[e]: Exchange of 5-O-Phosphonato-Alpha-D-Ribofuranosyl Diphosphate | PRPP [extracellular] <-> PRPP [boundary] | several | - | - | -
EX_HC00955[e]: Exchange of L-3-Cyanoalanine | L-3-cyanoalanine [extracellular] <-> L-3-cyanoalanine [boundary] | several | - | - | -
EX_HC00004[e]: Exchange of Apoa1 | apoA1 [extracellular] <-> apoA1 [boundary] | several | - | - | -
EX_HC01939[e]: Exchange of Haptoglobin | haptoglobin [extracellular] <-> haptoglobin [boundary] | several | - | - | -
EX_HC00822[e]: Exchange of Chitobiose | chitobiose [extracellular] <-> chitobiose [boundary] | several | - | - | -
EX_C02528[e]: Exchange of Chenodeoxycholate | Chenodeoxycholate [extracellular] <-> Chenodeoxycholate [boundary] | several | - | - | -
EX_HC02195[e]: Exchange of Tauroursodeoxycholate | tauroursodeoxycholate [extracellular] <-> tauroursodeoxycholate [boundary] | several | - | - | -
EX_HC02196[e]: Exchange of Glycoursodeoxycholate | glycoursodeoxycholate [extracellular] <-> glycoursodeoxycholate [boundary] | several | - | - | -
EX_HC02220[e]: Chenodeoxycholic acid 3-sulfate exchange | sulfochenodeoxycholate [extracellular] <-> sulfochenodeoxycholate [boundary] | several | - | - | -
EX_HC02199[e]: Exchange of Glutathionyl-Leuc4 | glutathionyl-leukotriene C4 [extracellular] <-> glutathionyl-leukotriene C4 [boundary] | several | - | - | -
EX_HC02200[e]: Exchange of S-Glutathionyl-2-4-Dinitrobenzene | S-glutathionyl-2-4-dinitrobenzene [extracellular] <-> S-glutathionyl-2-4-dinitrobenzene [boundary] | several | - | - | -
EX_HC02201[e]: Exchange of S-Glutathionyl-Ethacrynic-Acid | S-glutathionyl-ethacrynic acid [extracellular] <-> S-glutathionyl-ethacrynic acid [boundary] | several | - | - | -
EX_HC02191[e]: Exchange of Lithocholate | lithocholate [extracellular] <-> lithocholate [boundary] | several | - | - | -
EX_HC02194[e]: Ursodeoxycholic acid exchange | ursodeoxycholate [extracellular] <-> ursodeoxycholate [boundary] | several | - | - | -
EX_HC02198[e]: Exchange of 2-[ (4R)-4-[ (1S, 2S, 5R, 7R, 10R, 11S, 14R, 15R)-2, 15-Dimethyl-5- (Sulfonatooxy)Tetracyclo[8.7.0.0^{2, 7}.0^{11, 15}]Heptadecan-14-Yl]Pentanamido]Ethane-1-Sulfonate | sulfotaurolithocholate [extracellular] <-> sulfotaurolithocholate [boundary] | several | - | - | -
EX_HC02187[e]: Exchange of Reverse-Triiodthyronine | reverse triiodthyronine [extracellular] <-> reverse triiodthyronine [boundary] | several | - | - | -
EX_CE1935[e]: Exchange of Spermine Monoaldehyde | spermine monoaldehyde [extracellular] <-> spermine monoaldehyde [boundary] | several | - | - | -
EX_CE1940[e]: Exchange of Spermidine Monoaldehyde 2 | spermidine monoaldehyde 2 [extracellular] <-> spermidine monoaldehyde 2 [boundary] | several | - | - | -
EX_CE1943[e]: Exchange of Spermidine Dialdehyde | spermidine dialdehyde [extracellular] <-> spermidine dialdehyde [boundary] | several | - | - | -
EX_CE1939[e]: Exchange of Spermidine Monoaldehyde 1 | spermidine monoaldehyde 1 [extracellular] <-> spermidine monoaldehyde 1 [boundary] | several | - | - | -
EX_CE2838[e]: Exchange of Maltononaose | maltononaose [extracellular] <-> maltononaose [boundary] | several | - | - | -
EX_23cump[e]: Exchange of 2',3'-Cyclic UMP | 2,3-cyclic-UMP [extracellular] <-> 2,3-cyclic-UMP [boundary] | several | - | - | -
EX_3ump[e]: Exchange of 3'-UMP | 3-UMP [extracellular] <-> 3-UMP [boundary] | several | - | - | -
EX_crm_hs[e]: Exchange of N-Acylsphingosine | ceramide pool [extracellular] <-> ceramide pool [boundary] | several | - | - | -
EX_CE0074[e]: Exchange of Alloxan | alloxan [extracellular] <-> alloxan [boundary] | several | - | - | -
EX_C04849[e]: Exchange of (5Z, 9E, 14Z)- (8Xi, 11R, 12S)-11, 12-Epoxy-8-Hydroxyicosa-5, 9, 14-Trienoate | hepoxilin A3 [extracellular] <-> hepoxilin A3 [boundary] | several | - | - | -
EX_doco13ac[e]: Exchange of Docosenoic Acid (C22:1) | cis-erucic acid [extracellular] <-> cis-erucic acid [boundary] | several | - | - | -
EX_docosac[e]: Exchange of Behenic Acid | behenic acid [extracellular] <-> behenic acid [boundary] | several | - | - | -
EX_4hpro[e]: Exchange of Hydroxy Proline | trans-4-hydroxy-L-proline [extracellular] <-> trans-4-hydroxy-L-proline [boundary] | several | - | - | -
EX_dchac[e]: Exchange of Deoxycholic Acid | 3alpha,12alpha-dihydroxy-5beta-cholanate [extracellular] <-> 3alpha,12alpha-dihydroxy-5beta-cholanate [boundary] | several | - | - | -
EX_tdechola[e]: Exchange of Taurodeoxycholic Acid | taurodeoxycholate [extracellular] <-> taurodeoxycholate [boundary] | several | - | - | -
EX_fmn[e]: Exchange of FMN | FMN [extracellular] <-> FMN [boundary] | several | - | - | -
EX_ahcys[e]: Exchange of S-Adenosyl-L-Homocysteine | SAH [extracellular] <-> SAH [boundary] | several | - | - | -
EX_cyst_L[e]: Exchange of L-Cystathionine | L-cystathionine [extracellular] <-> L-cystathionine [boundary] | several | - | - | -
EX_Lkynr[e]: Exchange of L-Kynurenine | kynurenine [extracellular] <-> kynurenine [boundary] | several | - | - | -
EX_quln[e]: Exchange of Quinolinic Acid | quinolinate [extracellular] <-> quinolinate [boundary] | several | - | - | -
EX_hLkynr[e]: Exchange | 3-hydroxy-L-kynurenine [extracellular] <-> 3-hydroxy-L-kynurenine [boundary] | several | - | - | -
EX_acrn[e]: Exchange of O-Acetylcarnitine | O-acetylcarnitine [extracellular] <-> O-acetylcarnitine [boundary] | several | - | - | -
EX_pcrn[e]: Exchange of O-Propanoylcarnitine | O-propanoylcarnitine [extracellular] <-> O-propanoylcarnitine [boundary] | several | - | - | -
EX_lneldccrn[e]: Exchange of 6Z,9Z-Octadecadienoylcarnitine | (6Z,9Z)-octadecadienoylcarnitine [extracellular] <-> (6Z,9Z)-octadecadienoylcarnitine [boundary] | several | - | - | -
EX_odecrn[e]: Exchange of L-Oleoylcarnitine | octadecenoylcarnitine(5) [extracellular] <-> octadecenoylcarnitine(5) [boundary] | several | - | - | -
EX_stcrn[e]: Exchange of O-Octadecanoyl-R-Carnitine | stearoylcarnitine [extracellular] <-> stearoylcarnitine [boundary] | several | - | - | -
EX_pmtcrn[e]: Exchange of L-Palmitoylcarnitine | L-palmitoylcarnitine [extracellular] <-> L-palmitoylcarnitine [boundary] | several | - | - | -
EX_hdcecrn[e]: Exchange of Palmitoleoyl-Carnitine | palmitoleoyl-carnitine [extracellular] <-> palmitoleoyl-carnitine [boundary] | several | - | - | -
EX_12HPET[e]: Exchange of 12-Hydroperoxyeicosa-5, 8, 10, 14-Tetraenoate | 12(S)-HPETE [extracellular] <-> 12(S)-HPETE [boundary] | several | - | - | -
EX_15HPET[e]: Exchange of 15(S)-HPETE | 15(S)-HPETE [extracellular] <-> 15(S)-HPETE [boundary] | several | - | - | -
EX_amet[e]: Exchange of S-Adenosyl-L-Methionine | SAM [extracellular] <-> SAM [boundary] | several | - | - | -
EX_C04717[e]: Exchange of 13(S)-HPODE | 13(S)-HPODE [extracellular] <-> 13(S)-HPODE [boundary] | several | - | - | -
EX_CE1273[e]: Transport of 5Beta-Cholestane-3Alpha, 7Alpha, 12Alpha, 24S, 25-Pentol, ABC Transport | 5beta-cholestane-3alpha,7alpha,12alpha,24s,25-pentol [extracellular] <-> 5beta-cholestane-3alpha,7alpha,12alpha,24s,25-pentol [boundary] | several | - | - | -
EX_CE2537[e]: Exchange of 15-Hydroxy- (8Z, 11Z, 13E)-Eicosatrienoate | 15(S)-HETrE [extracellular] <-> 15(S)-HETrE [boundary] | several | - | - | -
EX_CE7172[e]: Exchange of 14, 15-DIHETE | 14,15-DiHETE [extracellular] <-> 14,15-DiHETE [boundary] | several | - | - | -
EX_hgentis[e]: Exchange of Homogentisate | homogentisate [extracellular] <-> homogentisate [boundary] | several | - | - | -
EX_pchol2linl_hs[e]: Exchange of 2-Linoleoylglycerophosphocholine | 2-Linoleoylglycerophosphocholine [extracellular] <-> 2-Linoleoylglycerophosphocholine [boundary] | several | - | - | -
EX_pchol2ole_hs[e]: Exchange of 2-Oleoylglycerophosphocholine | 2-Oleoylglycerophosphocholine [extracellular] <-> 2-Oleoylglycerophosphocholine [boundary] | several | - | - | -
EX_pchol2ste_hs[e]: Exchange of 2-Stearoylglycerophosphocholine | 2-Stearoylglycerophosphocholine [extracellular] <-> 2-Stearoylglycerophosphocholine [boundary] | several | - | - | -
EX_pcholar_hs[e]: Exchange of 1-Arachidonoyl-Glycero-3-Phosphocholine | 1-Arachidonoyl-Glycero-3-Phosphocholine [extracellular] <-> 1-Arachidonoyl-Glycero-3-Phosphocholine [boundary] | several | - | - | -
EX_pcholdoc_hs[e]: Exchange of 1-Docosahexaenoylglycerophosphocholine | 1-Docosahexaenoylglycerophosphocholine [extracellular] <-> 1-Docosahexaenoylglycerophosphocholine [boundary] | several | - | - | -
EX_pcholeic_hs[e]: Exchange of 1-Eicosadienoylglycerophosphocholine (Delta 11, 14) | 1-Eicosadienoylglycerophosphocholine (Delta 11,14) [extracellular] <-> 1-Eicosadienoylglycerophosphocholine (Delta 11,14) [boundary] | several | - | - | -
EX_pcholet_hs[e]: Exchange of 1-Eicosatrienoylglycerophosphocholine (Delta 11, 14, 17) | 1-Eicosatrienoylglycerophosphocholine (Delta 11, 14, 17) [extracellular] <-> 1-Eicosatrienoylglycerophosphocholine (Delta 11, 14, 17) [boundary] | several | - | - | -
EX_pcholhep_hs[e]: Exchange of 1-Heptadecanoylglycerophosphocholine | 1-Heptadecanoylglycerophosphocholine [extracellular] <-> 1-Heptadecanoylglycerophosphocholine [boundary] | several | - | - | -
EX_pchollinl_hs[e]: Exchange of 1-Linoleoylglycerophosphocholine (Delta 9, 12) | 1-Linoleoylglycerophosphocholine (Delta 9,12) [extracellular] <-> 1-Linoleoylglycerophosphocholine (Delta 9,12) [boundary] | several | - | - | -
EX_pcholmyr_hs[e]: Exchange of 1-Myristoylglycerophosphocholine | 1-Myristoylglycerophosphocholine [extracellular] <-> 1-Myristoylglycerophosphocholine [boundary] | several | - | - | -
EX_pcholn15_hs[e]: Exchange of 1-Pentadecanoylglycerophosphocholine, Sn1-Lpc (15:0) | 1-Pentadecanoylglycerophosphocholine, Sn1-Lpc (15:0) [extracellular] <-> 1-Pentadecanoylglycerophosphocholine, Sn1-Lpc (15:0) [boundary] | several | - | - | -
EX_pcholn183_hs[e]: Exchange of 1-Octadeca-Trienoylglycerophosphocholine, Sn1-Lpc (18:3, Delta 9, 12, 15) | 1-Octadeca-Trienoylglycerophosphocholine, Sn1-Lpc (18:3, Delta 9, 12, 15) [extracellular] <-> 1-Octadeca-Trienoylglycerophosphocholine, Sn1-Lpc (18:3, Delta 9, 12, 15) [boundary] | several | - | - | -
EX_pcholn1836_hs[e]: Exchange of 1-Octadeca-Trienoylglycerophosphocholine, Sn1-Lpc (18:3, Delta 6, 9, 12) | 1-Octadeca-Trienoylglycerophosphocholine, Sn1-Lpc (18:3, Delta 6, 9, 12) [extracellular] <-> 1-Octadeca-Trienoylglycerophosphocholine, Sn1-Lpc (18:3, Delta 6, 9, 12) [boundary] | several | - | - | -
EX_pcholn19_hs[e]: Exchange of 1-NoNADecanoylglycerophosphocholine, Sn1-Lpc (19:0) | 1-Nonadecanoylglycerophosphocholine, Sn1-Lpc (19:0) [extracellular] <-> 1-Nonadecanoylglycerophosphocholine, Sn1-Lpc (19:0) [boundary] | several | - | - | -
EX_pcholn201_hs[e]: Exchange of 1-Eicosenoylglycerophosphocholine (Delta 11) , Sn1-Lpc (20:1) | 1-Eicosenoylglycerophosphocholine (Delta 11) ,Sn1-Lpc (20:1) [extracellular] <-> 1-Eicosenoylglycerophosphocholine (Delta 11) ,Sn1-Lpc (20:1) [boundary] | several | - | - | -
EX_pcholn203_hs[e]: Exchange of 1-Dihomo-Linolenoylglycerophosphocholine (20:3, Delta 8, 11, 14), Lysopc A C20:3 | 1-Dihomo-Linolenoylglycerophosphocholine (20:3, Delta 8, 11, 14), Lysopc A C20:3 [extracellular] <-> 1-Dihomo-Linolenoylglycerophosphocholine (20:3, Delta 8, 11, 14), Lysopc A C20:3 [boundary] | several | - | - | -
EX_pcholn204_hs[e]: Exchange of 1-Eicosatetraenoylglycerophosphocholine (Delta 8, 11, 14, 17), Sn1-Lpc (20:4) | 1-Eicosatetraenoylglycerophosphocholine (Delta 8, 11, 14, 17), Sn1-Lpc (20:4) [extracellular] <-> 1-Eicosatetraenoylglycerophosphocholine (Delta 8, 11, 14, 17), Sn1-Lpc (20:4) [boundary] | several | - | - | -
EX_pcholn205_hs[e]: Exchange of 1-Eicosapentenoylglycerophosphocholine (Delta 5, 8, 11, 14, 17), Sn1-Lpc (20:5) | 1-Eicosapentenoylglycerophosphocholine (Delta 5, 8, 11, 14, 17), Sn1-Lpc (20:5) [extracellular] <-> 1-Eicosapentenoylglycerophosphocholine (Delta 5, 8, 11, 14, 17), Sn1-Lpc (20:5) [boundary] | several | - | - | -
EX_pcholn224_hs[e]: Exchange of 1-Docosatetraenoylglycerophosphocholine (Delta 7, 10, 13, 16), Sn1-Lpc (22:4) | 1-Docosatetraenoylglycerophosphocholine (Delta 7, 10, 13, 16), Sn1-Lpc (22:4) [extracellular] <-> 1-Docosatetraenoylglycerophosphocholine (Delta 7, 10, 13, 16), Sn1-Lpc (22:4) [boundary] | several | - | - | -
EX_pcholn225_hs[e]: Exchange of 1-Docosapentenoylglycerophosphocholine (Delta 7, 10, 13, 16, 19), Sn1-Lpc (22:5)-W3 | 1-Docosapentenoylglycerophosphocholine (Delta 7, 10, 13, 16, 19), Sn1-Lpc (22:5)-W3 [extracellular] <-> 1-Docosapentenoylglycerophosphocholine (Delta 7, 10, 13, 16, 19), Sn1-Lpc (22:5)-W3 [boundary] | several | - | - | -
EX_pcholn2254_hs[e]: Exchange of 1-Docosapentenoylglycerophosphocholine (Delta 4, 7, 10, 13, 16), Sn1-Lpc (22:5)-W6 | 1-Docosapentenoylglycerophosphocholine (Delta 4, 7, 10, 13, 16), Sn1-Lpc (22:5)-W6 [extracellular] <-> 1-Docosapentenoylglycerophosphocholine (Delta 4, 7, 10, 13, 16), Sn1-Lpc (22:5)-W6 [boundary] | several | - | - | -
EX_pcholn226_hs[e]: Exchange of 1-Docosahexenoylglycerophosphocholine (Delta 4, 7, 10, 13, 16, 19), Sn1-Lpc (22:6) | 1-Docosahexenoylglycerophosphocholine (Delta 4, 7, 10, 13, 16, 19), Sn1-Lpc (22:6) [extracellular] <-> 1-Docosahexenoylglycerophosphocholine (Delta 4, 7, 10, 13, 16, 19), Sn1-Lpc (22:6) [boundary] | several | - | - | -
EX_pcholn24_hs[e]: Exchange of 1-Lignocericylglycerophosphocholine (24:0), Lysopc A C24 | 1-Lignocericylglycerophosphocholine (24:0), Lysopc A C24 [extracellular] <-> 1-Lignocericylglycerophosphocholine (24:0), Lysopc A C24 [boundary] | several | - | - | -
EX_pcholole_hs[e]: Exchange of 1-Oleoylglycerophosphocholine (Delta 9) | 1-Oleoylglycerophosphocholine (Delta 9) [extracellular] <-> 1-Oleoylglycerophosphocholine (Delta 9) [boundary] | several | - | - | -
EX_pcholpalm_hs[e]: Exchange of 1-Palmitoylglycerophosphocholine | 1-Palmitoylglycerophosphocholine [extracellular] <-> 1-Palmitoylglycerophosphocholine [boundary] | several | - | - | -
EX_pcholpalme_hs[e]: Exchange of 1-Palmitoleoylglycerophosphocholine (Delta 9) | 1-Palmitoleoylglycerophosphocholine (Delta 9) [extracellular] <-> 1-Palmitoleoylglycerophosphocholine (Delta 9) [boundary] | several | - | - | -
EX_pcholste_hs[e]: Exchange of 1-Stearoylglycerophosphocholine | 1-Stearoylglycerophosphocholine [extracellular] <-> 1-Stearoylglycerophosphocholine [boundary] | several | - | - | -
EX_pcollg5hlys[e]: Exchange of Erythro-5-Hydroxy-L-Lysinium | L-hydroxylysine [extracellular] <-> L-hydroxylysine [boundary] | several | - | - | -
EX_pe12_hs[e]: Exchange of 1-Didecanoylglycerophosphoethanolamine (C12:0 Pe) | 1-Didecanoylglycerophosphoethanolamine (C12:0 Pe) [extracellular] <-> 1-Didecanoylglycerophosphoethanolamine (C12:0 Pe) [boundary] | several | - | - | -
EX_pe13_hs[e]: Exchange of 1-Tridecanoylglycerophosphoethanolamine (C13:0 Pe) | 1-Tridecanoylglycerophosphoethanolamine (C13:0 Pe) [extracellular] <-> 1-Tridecanoylglycerophosphoethanolamine (C13:0 Pe) [boundary] | several | - | - | -
EX_pe14_hs[e]: Exchange of 1-Myristoylglycerophosphoethanolamine (C14:0 Pe) | 1-Myristoylglycerophosphoethanolamine (C14:0 Pe) [extracellular] <-> 1-Myristoylglycerophosphoethanolamine (C14:0 Pe) [boundary] | several | - | - | -
EX_pe15_hs[e]: Exchange of 1-Pentadecanoylglycerophosphoethanolamine (C15:0 Pe) | 1-Pentadecanoylglycerophosphoethanolamine (C15:0 Pe) [extracellular] <-> 1-Pentadecanoylglycerophosphoethanolamine (C15:0 Pe) [boundary] | several | - | - | -
EX_pe161_hs[e]: Exchange of 1-Hexadecenoylglycerophosphoethanolamine (C16:1 Pe, Delta 9) | 1-Hexadecenoylglycerophosphoethanolamine (C16:1 Pe, Delta 9) [extracellular] <-> 1-Hexadecenoylglycerophosphoethanolamine (C16:1 Pe, Delta 9) [boundary] | several | - | - | -
EX_pe17_hs[e]: Exchange of 1-Heptadecanoylglycerophosphoethanolamine (C17:0 Pe) | 1-Heptadecanoylglycerophosphoethanolamine (C17:0 Pe) [extracellular] <-> 1-Heptadecanoylglycerophosphoethanolamine (C17:0 Pe) [boundary] | several | - | - | -
EX_pe203_hs[e]: Exchange of 1-Eicosatrienoylglycerophosphoethanolamine (Delta 11, 14, 17), Lpe (20:3) | 1-Eicosatrienoylglycerophosphoethanolamine (Delta 11, 14, 17), Lpe (20:3) [extracellular] <-> 1-Eicosatrienoylglycerophosphoethanolamine (Delta 11, 14, 17), Lpe (20:3) [boundary] | several | - | - | -
EX_pe226_hs[e]: Exchange of 1-Docosahexenoylglyceroethanolamine (Delta 4, 7, 10, 13, 16, 19), Lpe (22:6) | 1-Docosahexenoylglyceroethanolamine (Delta 4, 7, 10, 13, 16, 19), Lpe (22:6) [extracellular] <-> 1-Docosahexenoylglyceroethanolamine (Delta 4, 7, 10, 13, 16, 19), Lpe (22:6) [boundary] | several | - | - | -
EX_pe2linl_hs[e]: Exchange of 2-Linoleoylglycerophosphoethanolamine | 2-Linoleoylglycerophosphoethanolamine [extracellular] <-> 2-Linoleoylglycerophosphoethanolamine [boundary] | several | - | - | -
EX_pear_hs[e]: Exchange of 1-Arachidonoyl-Sn-Glycero-3-Phosphoethanolamine | 1-Arachidonoyl-Sn-Glycero-3-Phosphoethanolamine [extracellular] <-> 1-Arachidonoyl-Sn-Glycero-3-Phosphoethanolamine [boundary] | several | - | - | -
EX_pedh203_hs[e]: Exchange of 1-Dihomo-Linolenoylglycerophosphoethanolamine (20:3, Delta 8, 11, 14) | 1-Dihomo-Linolenoylglycerophosphoethanolamine (20:3, Delta 8, 11, 14) [extracellular] <-> 1-Dihomo-Linolenoylglycerophosphoethanolamine (20:3, Delta 8, 11, 14) [boundary] | several | - | - | -
EX_pelinl_hs[e]: Exchange of 1-Linoleoylglycerophosphoethanolamine (Delta 9, 12) | 1-Linoleoylglycerophosphoethanolamine (Delta 9,12) [extracellular] <-> 1-Linoleoylglycerophosphoethanolamine (Delta 9,12) [boundary] | several | - | - | -
EX_peole_hs[e]: Exchange of 1-Oleoylglycerophosphoethanolamine (Delta 9) | 1-Oleoylglycerophosphoethanolamine (Delta 9) [extracellular] <-> 1-Oleoylglycerophosphoethanolamine (Delta 9) [boundary] | several | - | - | -
EX_pepalm_hs[e]: Exchange of 1-Palmitoylglycerophosphoethanolamine | 1-Palmitoylglycerophosphoethanolamine [extracellular] <-> 1-Palmitoylglycerophosphoethanolamine [boundary] | several | - | - | -
EX_peste_hs[e]: Exchange of 1-Stearoylglycerophosphoethanolamine | 1-Stearoylglycerophosphoethanolamine [extracellular] <-> 1-Stearoylglycerophosphoethanolamine [boundary] | several | - | - | -
EX_sphmyln180241_hs[e]: Exchange of Sphingomyelin (D18:0/24:1) | Sm (D18:0/24:1), Sphingomyelin [extracellular] <-> Sm (D18:0/24:1), Sphingomyelin [boundary] | several | - | - | -
EX_sphmyln18114_hs[e]: Exchange of Sphingomyelin (D18:1/14:0) | Sm (D18:1/14:0), Sphingomyelin [extracellular] <-> Sm (D18:1/14:0), Sphingomyelin [boundary] | several | - | - | -
EX_sphmyln18115_hs[e]: Exchange of Sphingomyelin (D18:1/15:0) | Sm (D18:1/15:0), Sphingomyelin [extracellular] <-> Sm (D18:1/15:0), Sphingomyelin [boundary] | several | - | - | -
EX_sphmyln18116_hs[e]: Exchange of Sphingomyelin (D18:1/16:0) | Sm (D18:1/16:0), Sphingomyelin [extracellular] <-> Sm (D18:1/16:0), Sphingomyelin [boundary] | several | - | - | -
EX_sphmyln181161_hs[e]: Exchange of Sphingomyelin (D18:1/16:1) | Sm (D18:1/16:1), Sphingomyelin [extracellular] <-> Sm (D18:1/16:1), Sphingomyelin [boundary] | several | - | - | -
EX_sphmyln18117_hs[e]: Exchange of Sphingomyelin (D18:1/17:0) | Sm (D18:1/17:0), Sphingomyelin [extracellular] <-> Sm (D18:1/17:0), Sphingomyelin [boundary] | several | - | - | -
EX_sphmyln18118_hs[e]: Exchange of Sphingomyelin (D18:1/18:0) | Sm (D18:1/18:0), Sphingomyelin [extracellular] <-> Sm (D18:1/18:0), Sphingomyelin [boundary] | several | - | - | -
EX_sphmyln181181_hs[e]: Exchange of Sphingomyelin (D18:1/18:1) | Sm (D18:1/18:1), Sphingomyelin [extracellular] <-> Sm (D18:1/18:1), Sphingomyelin [boundary] | several | - | - | -
EX_sphmyln18120_hs[e]: Exchange of Sphingomyelin (D18:1/20:0) | Sm (D18:1/20:0), Sphingomyelin [extracellular] <-> Sm (D18:1/20:0), Sphingomyelin [boundary] | several | - | - | -
EX_sphmyln181201_hs[e]: Exchange of Sphingomyelin (D18:1/20:1) | Sm (D18:1/20:1), Sphingomyelin [extracellular] <-> Sm (D18:1/20:1), Sphingomyelin [boundary] | several | - | - | -
EX_sphmyln18121_hs[e]: Exchange of Sphingomyelin (D18:1/21:0) | Sm (D18:1/21:0), Sphingomyelin [extracellular] <-> Sm (D18:1/21:0), Sphingomyelin [boundary] | several | - | - | -
EX_sphmyln18122_hs[e]: Exchange of Sphingomyelin (D18:1/22:0) | Sm (D18:1/22:0), Sphingomyelin [extracellular] <-> Sm (D18:1/22:0), Sphingomyelin [boundary] | several | - | - | -
EX_sphmyln181221_hs[e]: Exchange of Sphingomyelin (D18:1/22:1) | Sm (D18:1/22:1), Sphingomyelin [extracellular] <-> Sm (D18:1/22:1), Sphingomyelin [boundary] | several | - | - | -
EX_sphmyln18123_hs[e]: Exchange of Sphingomyelin (D18:1/23:0) | Sm (D18:1/23:0), Sphingomyelin [extracellular] <-> Sm (D18:1/23:0), Sphingomyelin [boundary] | several | - | - | -
EX_sphmyln1824_hs[e]: Exchange of Sphingomyelin (D18:0/24:0) | Sm (D18:0/24:0), Sphingomyelin [extracellular] <-> Sm (D18:0/24:0), Sphingomyelin [boundary] | several | - | - | -
EX_sphmyln1825_hs[e]: Exchange of Sphingomyelin (D18:0/25:0) | Sm (D18:0/25:0), Sphingomyelin [extracellular] <-> Sm (D18:0/25:0), Sphingomyelin [boundary] | several | - | - | -
EX_xolest181_hs[e]: Exchange of 1-Vaccenoyl-Cholesterol, Cholesterol-Ester (18:1, Delta 11) | 1-Vaccenoyl-Cholesterol, Cholesterol-Ester (18:1, Delta 11) [extracellular] <-> 1-Vaccenoyl-Cholesterol, Cholesterol-Ester (18:1, Delta 11) [boundary] | several | - | - | -
EX_xolest182_hs[e]: Exchange of 1-Linoleoyl-Cholesterol, Cholesterol-Ester (18:2, Delta 9, 12) | 1-Linoleoyl-Cholesterol, Cholesterol-Ester (18:2, Delta 9, 12) [extracellular] <-> 1-Linoleoyl-Cholesterol, Cholesterol-Ester (18:2, Delta 9, 12) [boundary] | several | - | - | -
EX_xolest183_hs[e]: Exchange of 1-Gamma-Linolenoyl-Cholesterol, Cholesterol-Ester (18:3, Delta 6, 9, 12) | 1-Gamma-Linolenoyl-Cholesterol, Cholesterol-Ester (18:3, Delta 6, 9, 12) [extracellular] <-> 1-Gamma-Linolenoyl-Cholesterol, Cholesterol-Ester (18:3, Delta 6, 9, 12) [boundary] | several | - | - | -
EX_xolest204_hs[e]: Exchange of Cholesteryl Arachidonate, Cholesterol-Ester (20:4, Delta 5, 8, 11, 14) | Cholesteryl Arachidonate, Cholesterol-Ester (20:4, Delta 5,8,11,14) [extracellular] <-> Cholesteryl Arachidonate, Cholesterol-Ester (20:4, Delta 5,8,11,14) [boundary] | several | - | - | -
EX_xolest205_hs[e]: Exchange of 1-Timnodnoyl-Cholesterol, Cholesterol-Ester (20:5, Delta 5, 8, 11, 14, 17) | 1-Timnodnoyl-Cholesterol, Cholesterol-Ester (20:5, Delta 5,8,11,14,17) [extracellular] <-> 1-Timnodnoyl-Cholesterol, Cholesterol-Ester (20:5, Delta 5,8,11,14,17) [boundary] | several | - | - | -